blankName (saracardoso/Metabolic_Models): Beta oxidation of even-chain fatty acids (mitochondrial)
Organism: Homo sapiens
59 reactions and 13 genes.

reaction | equation | compartment | EC | gene rule | PMID
MAR03107 | docosanoyl-CoA + FAD -> (2E)-docosenoyl-CoA + FADH2 | mitochondria | 1.3.8.7, 1.3.8.8, 1.3.8.9, 1.3.99.- | ACADVL or ACADL or ACADM or ACAD9 | -
MAR03108 | (2E)-docosenoyl-CoA + H2O -> 3-hydroxydocosanoyl-CoA | mitochondria | 4.2.1.17 | HADHA and EHHADH and ECHS1 | -
MAR03109 | 3-hydroxydocosanoyl-CoA + NAD+ -> 3-oxodocosanoyl-CoA + H+ + NADH | mitochondria | 1.1.1.35, 1.1.1.211 | HSD17B10 and HADHA and HADH | -
MAR03110 | 3-oxodocosanoyl-CoA + CoA -> acetyl-CoA + eicosanoyl-CoA | mitochondria | 2.3.1.16, 1.1.1.211 | HADHA and HADHB and ACAA2 | -
MAR03111 | eicosanoyl-CoA + FAD -> (2E)-eicosenoyl-CoA + FADH2 | mitochondria | 1.3.8.7, 1.3.8.8, 1.3.8.9, 1.3.99.- | ACADVL or ACADL or ACADM or ACAD9 | -
MAR03112 | (2E)-eicosenoyl-CoA + H2O -> 3-hydroxyeicosanoyl-CoA | mitochondria | 4.2.1.17 | HADHA and EHHADH and ECHS1 | -
MAR03113 | 3-hydroxyeicosanoyl-CoA + NAD+ -> 3-oxoeicosanoyl-CoA + H+ + NADH | mitochondria | 1.1.1.35, 1.1.1.211 | HSD17B10 and HADHA and HADH | -
MAR03114 | 3-oxoeicosanoyl-CoA + CoA -> acetyl-CoA + stearoyl-CoA | mitochondria | 2.3.1.16, 1.1.1.211 | HADHA and HADHB and ACAA2 | -
MAR03115 | FAD + stearoyl-CoA -> (2E)-octadecenoyl-CoA + FADH2 | mitochondria | 1.3.8.7, 1.3.8.8, 1.3.8.9, 1.3.99.- | ACADVL or ACADL or ACADM or ACAD9 | -
MAR03116 | (2E)-octadecenoyl-CoA + H2O -> 3-hydroxyoctadecanoyl-CoA | mitochondria | 4.2.1.17 | HADHA and EHHADH and ECHS1 | -
MAR03117 | 3-hydroxyoctadecanoyl-CoA + NAD+ -> 3-oxooctadecanoyl-CoA + H+ + NADH | mitochondria | 1.1.1.35, 1.1.1.211 | HSD17B10 and HADHA and HADH | -
MAR03118 | 3-oxooctadecanoyl-CoA + CoA -> acetyl-CoA + palmitoyl-CoA | mitochondria | 2.3.1.16, 1.1.1.211 | HADHA and HADHB and ACAA2 | -
MAR03121 | FAD + palmitoyl-CoA -> (2E)-hexadecenoyl-CoA + FADH2 | mitochondria | 1.3.8.7, 1.3.8.8, 1.3.8.9, 1.3.99.- | ACADVL or ACADL or ACADM or ACAD9 | 13295225, 1540149 Closed in the default model.
MAR03122 | (2E)-hexadecenoyl-CoA + H2O -> (S)-3-hydroxyhexadecanoyl-CoA | mitochondria | 4.2.1.17 | HADHA and EHHADH and ECHS1 | 8012501, 8188243, 1550553
MAR03123 | (S)-3-hydroxyhexadecanoyl-CoA + NAD+ -> 3-oxopalmitoyl-CoA + H+ + NADH | mitochondria | 1.1.1.35, 1.1.1.211 | HSD17B10 and HADHA and HADH | 10231530, 10329704, 1550553, 1651711, 7150615, 8188243, 8687463, 9553139
MAR03125 | 3-oxopalmitoyl-CoA + CoA -> acetyl-CoA + myristoyl-CoA | mitochondria | 2.3.1.16, 1.1.1.211 | HADHA and HADHB and ACAA2 | 10706581, 1121274, 1679347, 3194209, 6378901, 8241273
MAR03128 | FAD + myristoyl-CoA -> (2E)-tetradecenoyl-CoA + FADH2 | mitochondria | 1.3.8.7, 1.3.8.8, 1.3.8.9, 1.3.99.- | ACADVL or ACADL or ACADM or ACAD9 | 13295225, 1540149 Closed in the default model.
MAR03129 | (2E)-tetradecenoyl-CoA + H2O -> (S)-3-hydroxytetradecanoyl-CoA | mitochondria | 4.2.1.17 | HADHA and EHHADH and ECHS1 | 8012501, 8188243, 1550553
MAR03130 | (S)-3-hydroxytetradecanoyl-CoA + NAD+ -> 3-oxotetradecanoyl-CoA + H+ + NADH | mitochondria | 1.1.1.35, 1.1.1.211 | HSD17B10 and HADHA and HADH | 10231530, 10329704, 1550553, 1651711, 7150615, 8188243, 8687463, 9553139, 1550553
MAR03132 | 3-oxotetradecanoyl-CoA + CoA -> acetyl-CoA + lauroyl-CoA | mitochondria | 2.3.1.16, 1.1.1.211 | HADHA and HADHB and ACAA2 | 1121274, 1679347, 3194209, 6378901, 8241273, 1550553
MAR03135 | FAD + lauroyl-CoA -> (2E)-dodecenoyl-CoA + FADH2 | mitochondria | 1.3.8.7, 1.3.8.8, 1.3.8.9, 1.3.99.- | ACADVL or ACADL or ACADM or ACAD9 | 13295225, 1540149 Closed in the default model.
MAR03136 | (2E)-dodecenoyl-CoA + H2O -> (S)-3-hydroxydodecanoyl-CoA | mitochondria | 4.2.1.17 | HADHA and EHHADH and ECHS1 | 8012501, 8188243, 13295248
MAR03137 | (S)-3-hydroxydodecanoyl-CoA + NAD+ -> 3-oxododecanoyl-CoA + H+ + NADH | mitochondria | 1.1.1.35, 1.1.1.211 | HSD17B10 and HADHA and HADH | 10231530, 10329704, 1550553, 1651711, 7150615, 8188243, 8687463, 9553139, 8687463
MAR03139 | 3-oxododecanoyl-CoA + CoA -> acetyl-CoA + decanoyl-CoA | mitochondria | 2.3.1.16, 1.1.1.211 | HADHA and HADHB and ACAA2 | 1121274, 1679347, 3194209, 6378901, 8241273, 1550553
MAR03142 | decanoyl-CoA + FAD -> (2E)-decenoyl-CoA + FADH2 | mitochondria | 1.3.8.7, 1.3.99.- | ACADM or ACAD9 | 13295225, 3597357 Closed in the default model.
MAR03143 | (2E)-decenoyl-CoA + H2O -> (S)-hydroxydecanoyl-CoA | mitochondria | 4.2.1.17 | HADHA and EHHADH and ECHS1 | 8012501, 8188243, 13295248
MAR03144 | (S)-hydroxydecanoyl-CoA + NAD+ -> 3-oxodecanoyl-CoA + H+ + NADH | mitochondria | 1.1.1.35, 1.1.1.211 | HSD17B10 and HADHA and HADH | 10231530, 10329704, 1550553, 1651711, 7150615, 8188243, 8687463, 9553139, 8687463
MAR03146 | 3-oxodecanoyl-CoA + CoA -> acetyl-CoA + octanoyl-CoA | mitochondria | 2.3.1.16, 1.1.1.211 | HADHA and HADHB and ACAA2 | 1121274, 1679347, 3194209, 6378901, 8241273, 1550553
MAR03149 | FAD + octanoyl-CoA -> (2E)-octenoyl-CoA + FADH2 | mitochondria | 1.3.8.7, 1.3.99.- | ACADM or ACAD9 | 13295225, 3597357 Closed in the default model.
MAR03150 | (2E)-octenoyl-CoA + H2O -> (S)-hydroxyoctanoyl-CoA | mitochondria | 4.2.1.17 | HADHA and EHHADH and ECHS1 | 8012501, 8188243, 13295248
MAR03151 | (S)-hydroxyoctanoyl-CoA + NAD+ -> 3-oxooctanoyl-CoA + H+ + NADH | mitochondria | 1.1.1.35, 1.1.1.211 | HSD17B10 and HADHA and HADH | 10231530, 10329704, 1550553, 1651711, 7150615, 8188243, 8687463, 9553139, 8687463
MAR03153 | 3-oxooctanoyl-CoA + CoA -> acetyl-CoA + hexanoyl-CoA | mitochondria | 2.3.1.16, 1.1.1.211 | HADHA and HADHB and ACAA2 | 1121274, 1679347, 3194209, 6378901, 8241273, 1550553
MAR03156 | FAD + hexanoyl-CoA -> (2E)-hexenoyl-CoA + FADH2 | mitochondria | 1.3.8.5 | ACADSB | 13295225, 3597357 Closed in the default model.
MAR03157 | (2E)-hexenoyl-CoA + H2O -> (S)-hydroxyhexanoyl-CoA | mitochondria | 4.2.1.17 | HADHA and EHHADH and ECHS1 | 8012501, 8188243, 13295248
MAR03158 | (S)-hydroxyhexanoyl-CoA + NAD+ -> 3-oxohexanoyl-CoA + H+ + NADH | mitochondria | 1.1.1.35, 1.1.1.211 | HSD17B10 and HADHA and HADH | 10231530, 10329704, 1550553, 1651711, 7150615, 8188243, 8687463, 9553139, 8687463
MAR03160 | 3-oxohexanoyl-CoA + CoA -> acetyl-CoA + butyryl-CoA | mitochondria | 2.3.1.16, 1.1.1.211 | HADHA and HADHB and ACAA2 | 10806397, 1121274, 1679347, 1735445, 1979337, 2048733, 3194209, 6378901, 8241273, 1550553
MAR03398 | (9E)-tetradecenoyl-CoA + 6 CoA + 5 FAD + 6 H2O + 6 NAD+ -> 7 acetyl-CoA + 5 FADH2 + 6 H+ + 6 NADH | mitochondria | 4.2.1.17, 1.1.1.35, 1.1.1.211, 1.3.8.7, 1.3.8.8, 1.3.8.9, 2.3.1.16 | ACAA1 or HSD17B10 or ACADVL or HADHA or ACADL or ACADM or ECHS1 or HADHB or HADH or ACAA2 or ACAD9 | - Closed in the default model.
MAR03406 | (13Z)-octadecenoyl-CoA + 8 CoA + 7 FAD + 8 H2O + 8 NAD+ -> 9 acetyl-CoA + 7 FADH2 + 8 H+ + 8 NADH | mitochondria | 4.2.1.17, 1.1.1.35, 1.1.1.211, 1.3.8.7, 1.3.8.8, 1.3.8.9, 2.3.1.16 | ACAA1 or HSD17B10 or ACADVL or HADHA or ACADL or ACADM or ECHS1 or HADHB or HADH or ACAA2 or ACAD9 | - Closed in the default model.
MAR03407 | (9E)-octadecenoyl-CoA + 8 CoA + 7 FAD + 8 H2O + 8 NAD+ -> 9 acetyl-CoA + 7 FADH2 + 8 H+ + 8 NADH | mitochondria | 4.2.1.17, 1.1.1.35, 1.1.1.211, 1.3.8.7, 1.3.8.8, 1.3.8.9, 2.3.1.16 | ACAA1 or HSD17B10 or ACADVL or HADHA or ACADL or ACADM or ECHS1 or HADHB or HADH or ACAA2 or ACAD9 | - Closed in the default model.
MAR03408 | (7Z)-octadecenoyl-CoA + 8 CoA + 7 FAD + 8 H2O + 8 NAD+ -> 9 acetyl-CoA + 7 FADH2 + 8 H+ + 8 NADH | mitochondria | 4.2.1.17, 1.1.1.35, 1.1.1.211, 1.3.8.7, 1.3.8.8, 1.3.8.9, 2.3.1.16 | ACAA1 or HSD17B10 or ACADVL or HADHA or ACADL or ACADM or ECHS1 or HADHB or HADH or ACAA2 or ACAD9 | - Closed in the default model.
MAR03409 | (6Z,9Z)-octadecadienoyl-CoA + 8 CoA + 6 FAD + 8 H2O + 8 NAD+ -> 9 acetyl-CoA + 6 FADH2 + 8 H+ + 8 NADH | mitochondria | 4.2.1.17, 1.1.1.35, 1.1.1.211, 1.3.8.7, 1.3.8.8, 1.3.8.9, 2.3.1.16 | ACAA1 or HSD17B10 or ACADVL or HADHA or ACADL or ACADM or ECHS1 or HADHB or HADH or ACAA2 or ACAD9 | - Closed in the default model.
MAR03411 | 9-eicosenoyl-CoA + 9 CoA + 8 FAD + 9 H2O + 9 NAD+ -> 10 acetyl-CoA + 8 FADH2 + 9 H+ + 9 NADH | mitochondria | 4.2.1.17, 1.1.1.35, 1.1.1.211, 1.3.8.7, 1.3.8.8, 1.3.8.9, 2.3.1.16 | ACAA1 or HSD17B10 or ACADVL or HADHA or ACADL or ACADM or ECHS1 or HADHB or HADH or ACAA2 or ACAD9 | - Closed in the default model.
MAR03413 | (8Z,11Z)-eicosadienoyl-CoA + 9 CoA + 7 FAD + 9 H2O + 9 NAD+ -> 10 acetyl-CoA + 7 FADH2 + 9 H+ + 9 NADH | mitochondria | 4.2.1.17, 1.1.1.35, 1.1.1.211, 1.3.8.7, 1.3.8.8, 1.3.8.9, 2.3.1.16 | ACAA1 or HSD17B10 or ACADVL or HADHA or ACADL or ACADM or ECHS1 or HADHB or HADH or ACAA2 or ACAD9 | - Closed in the default model.
MAR03414 | (5Z,8Z,11Z)-eicosatrienoyl-CoA + 9 CoA + 6 FAD + 9 H2O + 9 NAD+ -> 10 acetyl-CoA + 6 FADH2 + 9 H+ + 9 NADH | mitochondria | 4.2.1.17, 1.1.1.35, 1.1.1.211, 1.3.8.7, 1.3.8.8, 1.3.8.9, 2.3.1.16 | ACAA1 or HSD17B10 or ACADVL or HADHA or ACADL or ACADM or ECHS1 or HADHB or HADH or ACAA2 or ACAD9 | - Closed in the default model.
MAR03416 | (11Z)-docosenoyl-CoA + 10 CoA + 9 FAD + 10 H2O + 10 NAD+ -> 11 acetyl-CoA + 9 FADH2 + 10 H+ + 10 NADH | mitochondria | 4.2.1.17, 1.1.1.35, 1.1.1.211, 1.3.8.7, 1.3.8.8, 1.3.8.9, 2.3.1.16 | ACAA1 or HSD17B10 or ACADVL or HADHA or ACADL or ACADM or ECHS1 or HADHB or HADH or ACAA2 or ACAD9 | - Closed in the default model.
MAR03421 | (7Z,10Z,13Z,16Z)-docosatetraenoyl-CoA + 10 CoA + 6 FAD + 10 H2O + 10 NAD+ -> 11 acetyl-CoA + 6 FADH2 + 10 H+ + 10 NADH | mitochondria | 4.2.1.17, 1.1.1.35, 1.1.1.211, 1.3.8.7, 1.3.8.8, 1.3.8.9, 2.3.1.16 | ACAA1 or HSD17B10 or ACADVL or HADHA or ACADL or ACADM or ECHS1 or HADHB or HADH or ACAA2 or ACAD9 | - Closed in the default model.
MAR03422 | (4Z,7Z,10Z,13Z,16Z)-docosapentaenoyl-CoA + 10 CoA + 5 FAD + 10 H2O + 10 NAD+ -> 11 acetyl-CoA + 5 FADH2 + 10 H+ + 10 NADH | mitochondria | 4.2.1.17, 1.1.1.35, 1.1.1.211, 1.3.8.7, 1.3.8.8, 1.3.8.9, 2.3.1.16 | ACAA1 or HSD17B10 or ACADVL or HADHA or ACADL or ACADM or ECHS1 or HADHB or HADH or ACAA2 or ACAD9 | - Closed in the default model.
MAR03423 | (11Z,14Z)-eicosadienoyl-CoA + 9 CoA + 7 FAD + 9 H2O + 9 NAD+ -> 10 acetyl-CoA + 7 FADH2 + 9 H+ + 9 NADH | mitochondria | 4.2.1.17, 1.1.1.35, 1.1.1.211, 1.3.8.7, 1.3.8.8, 1.3.8.9, 2.3.1.16 | ACAA1 or HSD17B10 or ACADVL or HADHA or ACADL or ACADM or ECHS1 or HADHB or HADH or ACAA2 or ACAD9 | - Closed in the default model.
MAR03424 | (13Z,16Z)-docosadienoyl-CoA + 10 CoA + 8 FAD + 10 H2O + 10 NAD+ -> 11 acetyl-CoA + 8 FADH2 + 10 H+ + 10 NADH | mitochondria | 4.2.1.17, 1.1.1.35, 1.1.1.211, 1.3.8.7, 1.3.8.8, 1.3.8.9, 2.3.1.16 | ACAA1 or HSD17B10 or ACADVL or HADHA or ACADL or ACADM or ECHS1 or HADHB or HADH or ACAA2 or ACAD9 | - Closed in the default model.
MAR03425 | 10,13,16-docosatrienoyl-CoA + 10 CoA + 7 FAD + 10 H2O + 10 NAD+ -> 11 acetyl-CoA + 7 FADH2 + 10 H+ + 10 NADH | mitochondria | 4.2.1.17, 1.1.1.35, 1.1.1.211, 1.3.8.7, 1.3.8.8, 1.3.8.9, 2.3.1.16 | ACAA1 or HSD17B10 or ACADVL or HADHA or ACADL or ACADM or ECHS1 or HADHB or HADH or ACAA2 or ACAD9 | - Closed in the default model.
MAR03426 | 8 CoA + 5 FAD + 8 H2O + linolenoyl-CoA + 8 NAD+ -> 9 acetyl-CoA + 5 FADH2 + 8 H+ + 8 NADH | mitochondria | 4.2.1.17, 1.1.1.35, 1.1.1.211, 1.3.8.7, 1.3.8.8, 1.3.8.9, 2.3.1.16 | ACAA1 or HSD17B10 or ACADVL or HADHA or ACADL or ACADM or ECHS1 or HADHB or HADH or ACAA2 or ACAD9 | - Closed in the default model.
MAR09719 | (6Z,9Z,12Z,15Z)-octadecatetraenoyl-CoA + 8 CoA + 4 FAD + 8 H2O + 8 NAD+ -> 9 acetyl-CoA + 4 FADH2 + 8 H+ + 8 NADH | mitochondria | 4.2.1.17, 1.1.1.35, 1.1.1.211, 1.3.8.7, 1.3.8.8, 1.3.8.9, 2.3.1.16 | ACAA1 or HSD17B10 or ACADVL or HADHA or ACADL or ACADM or ECHS1 or HADHB or HADH or ACAA2 or ACAD9 | - Closed in the default model.
MAR03427 | (8Z,11Z,14Z,17Z)-eicosatetraenoyl-CoA + 9 CoA + 5 FAD + 9 H2O + 9 NAD+ -> 10 acetyl-CoA + 5 FADH2 + 9 H+ + 9 NADH | mitochondria | 4.2.1.17, 1.1.1.35, 1.1.1.211, 1.3.8.7, 1.3.8.8, 1.3.8.9, 2.3.1.16 | ACAA1 or HSD17B10 or ACADVL or HADHA or ACADL or ACADM or ECHS1 or HADHB or HADH or ACAA2 or ACAD9 | - Closed in the default model.
MAR03428 | (5Z,8Z,11Z,14Z,17Z)-eicosapentaenoyl-CoA + 9 CoA + 4 FAD + 9 H2O + 9 NAD+ -> 10 acetyl-CoA + 4 FADH2 + 9 H+ + 9 NADH | mitochondria | 4.2.1.17, 1.1.1.35, 1.1.1.211, 1.3.8.7, 1.3.8.8, 1.3.8.9, 2.3.1.16 | ACAA1 or HSD17B10 or ACADVL or HADHA or ACADL or ACADM or ECHS1 or HADHB or HADH or ACAA2 or ACAD9 | - Closed in the default model.
MAR03429 | (7Z,10Z,13Z,16Z,19Z)-docosapentaenoyl-CoA + 10 CoA + 5 FAD + 10 H2O + 10 NAD+ -> 11 acetyl-CoA + 5 FADH2 + 10 H+ + 10 NADH | mitochondria | 4.2.1.17, 1.1.1.35, 1.1.1.211, 1.3.8.7, 1.3.8.8, 1.3.8.9, 2.3.1.16 | ACAA1 or HSD17B10 or ACADVL or HADHA or ACADL or ACADM or ECHS1 or HADHB or HADH or ACAA2 or ACAD9 | - Closed in the default model.
MAR03430 | (4Z,7Z,10Z,13Z,16Z,19Z)-docosahexaenoyl-CoA + 10 CoA + 4 FAD + 10 H2O + 10 NAD+ -> 11 acetyl-CoA + 4 FADH2 + 10 H+ + 10 NADH | mitochondria | 4.2.1.17, 1.1.1.35, 1.1.1.211, 1.3.8.7, 1.3.8.8, 1.3.8.9, 2.3.1.16 | ACAA1 or HSD17B10 or ACADVL or HADHA or ACADL or ACADM or ECHS1 or HADHB or HADH or ACAA2 or ACAD9 | - Closed in the default model.
MAR03431 | (11Z,14Z,17Z)-eicosatrienoyl-CoA + 9 CoA + 6 FAD + 9 H2O + 9 NAD+ -> 10 acetyl-CoA + 6 FADH2 + 9 H+ + 9 NADH | mitochondria | 4.2.1.17, 1.1.1.35, 1.1.1.211, 1.3.8.7, 1.3.8.8, 1.3.8.9, 2.3.1.16 | ACAA1 or HSD17B10 or ACADVL or HADHA or ACADL or ACADM or ECHS1 or HADHB or HADH or ACAA2 or ACAD9 | - Closed in the default model.
MAR03432 | 13,16,19-docosatrienoyl-CoA + 10 CoA + 7 FAD + 10 H2O + 10 NAD+ -> 11 acetyl-CoA + 7 FADH2 + 10 H+ + 10 NADH | mitochondria | 4.2.1.17, 1.1.1.35, 1.1.1.211, 1.3.8.7, 1.3.8.8, 1.3.8.9, 2.3.1.16 | ACAA1 or HSD17B10 or ACADVL or HADHA or ACADL or ACADM or ECHS1 or HADHB or HADH or ACAA2 or ACAD9 | - Closed in the default model.
MAR03433 | 10,13,16,19-docosatetraenoyl-CoA + 10 CoA + 6 FAD + 10 H2O + 10 NAD+ -> 11 acetyl-CoA + 6 FADH2 + 10 H+ + 10 NADH | mitochondria | 4.2.1.17, 1.1.1.35, 1.1.1.211, 1.3.8.7, 1.3.8.8, 1.3.8.9, 2.3.1.16 | ACAA1 or HSD17B10 or ACADVL or HADHA or ACADL or ACADM or ECHS1 or HADHB or HADH or ACAA2 or ACAD9 | - Closed in the default model.

Genes: ACADVL, ACADL, ACADM, ACAD9, HADHA, EHHADH, ECHS1, HSD17B10, HADH, HADHB, ACAA2, ACADSB, ACAA1